Lactobacillus plantarum AY01 (Tjmoutinho/Lactobacillus): Valine, leucine and isoleucine degradation
Organism: Lactiplantibacillus plantarum AY01
3 reactions and 1 gene.
The model file names no subsystems; reactions are grouped by the subsystem or pathway that their identifiers have in BiGG, VMH, KEGG or MetaCyc, so a group may be only a fragment of its pathway.

1. L-Isoleucine:2-oxoglutarate aminotransferase (rxn01575_c), EC 2.6.1.42
   2-Oxoglutarate + L-Isoleucine <=> L-Glutamate + 3MOP  (cytosol)
   Genes: 1358413_._3_._peg_._2976

2. L-Valine:2-oxoglutarate aminotransferase (rxn00903_c), EC 2.6.1.42, 2.6.1.6
   2-Oxoglutarate + L-Valine <=> L-Glutamate + 3-Methyl-2-oxobutanoate  (cytosol)
   Genes: 1358413_._3_._peg_._2976

3. L-Leucine:2-oxoglutarate aminotransferase (rxn00806_c), EC 2.6.1.42, 2.6.1.6, 2.6.1.67
   2-Oxoglutarate + L-Leucine <=> L-Glutamate + 4MOP  (cytosol)
   Genes: 1358413_._3_._peg_._2976